A KEGG organism pathway
Organism: Rickettsia typhi B9991CWPP (Prokaryotes > Bacteria > Alphaproteobacteria > Rickettsia) (part 1 of 3)
Projected from a reference pathway through KEGG orthologs, so not all of it need apply to this organism.

Reaction sequence 1
(1) Acetyl-[acyl-carrier protein] + Malonyl-[acyl-carrier protein] <=> Acetoacetyl-[acp]. Acetyl-[acyl-carrier protein] + Malonyl-[acyl-carrier protein] <=> Acetoacetyl-[acp] + CO2 + Acyl-carrier protein (R04355, EC 2.3.1.179). Catalysed by 3-oxoacyl-[acyl-carrier-protein] synthase II: RTB9991CWPP_03610.
(2) Acetoacetyl-[acp] <=> (3R)-3-Hydroxybutanoyl-[acyl-carrier protein]. (3R)-3-Hydroxybutanoyl-[acyl-carrier protein] + NADP+ <=> Acetoacetyl-[acp] + NADPH + H+ (R04533, EC 1.1.1.100). Catalysed by 3-oxoacyl-[acyl-carrier protein] reductase: fabG (RTB9991CWPP_03600).
(3) (3R)-3-Hydroxybutanoyl-[acyl-carrier protein] <=> But-2-enoyl-[acyl-carrier protein]. (3R)-3-Hydroxybutanoyl-[acyl-carrier protein] <=> But-2-enoyl-[acyl-carrier protein] + H2O (R04428, EC 4.2.1.59). Catalysed by 3-hydroxyacyl-[acyl-carrier-protein] dehydratase: fabZ (RTB9991CWPP_00035).
(4) But-2-enoyl-[acyl-carrier protein] <=> Butyryl-[acp]. Butyryl-[acp] + NAD+ <=> But-2-enoyl-[acyl-carrier protein] + NADH + H+ (R04429, EC 1.3.1.9). Catalysed by enoyl-[acyl-carrier protein] reductase I: RTB9991CWPP_01735. Alternatively: Butyryl-[acp] + NADP+ <=> But-2-enoyl-[acyl-carrier protein] + NADPH + H+ (R04430, EC 1.3.1.10). Catalysed by enoyl-[acyl-carrier protein] reductase I: RTB9991CWPP_01735.
(5) Butyryl-[acp] + Malonyl-[acyl-carrier protein] <=> 3-Oxohexanoyl-[acp]. Butyryl-[acp] + Malonyl-[acyl-carrier protein] <=> 3-Oxohexanoyl-[acp] + CO2 + Acyl-carrier protein (R04952, EC 2.3.1.179). Catalysed by 3-oxoacyl-[acyl-carrier-protein] synthase II: RTB9991CWPP_03610.
(6) 3-Oxohexanoyl-[acp] <=> (3R)-3-Hydroxyhexanoyl-[acyl-carrier protein]. (3R)-3-Hydroxyhexanoyl-[acyl-carrier protein] + NADP+ <=> 3-Oxohexanoyl-[acp] + NADPH + H+ (R04953, EC 1.1.1.100). Catalysed by 3-oxoacyl-[acyl-carrier protein] reductase: fabG.
(7) (3R)-3-Hydroxyhexanoyl-[acyl-carrier protein] <=> trans-Hex-2-enoyl-[acp]. (3R)-3-Hydroxyhexanoyl-[acyl-carrier protein] <=> trans-Hex-2-enoyl-[acp] + H2O (R04954, EC 4.2.1.59). Catalysed by 3-hydroxyacyl-[acyl-carrier-protein] dehydratase: fabZ.
(8) trans-Hex-2-enoyl-[acp] <=> Hexanoyl-[acp]. Hexanoyl-[acp] + NAD+ <=> trans-Hex-2-enoyl-[acp] + NADH + H+ (R04955, EC 1.3.1.9). Catalysed by enoyl-[acyl-carrier protein] reductase I: RTB9991CWPP_01735. Alternatively: Hexanoyl-[acp] + NADP+ <=> trans-Hex-2-enoyl-[acp] + NADPH + H+ (R04956, EC 1.3.1.10). Catalysed by enoyl-[acyl-carrier protein] reductase I: RTB9991CWPP_01735.
(9) Hexanoyl-[acp] + Malonyl-[acyl-carrier protein] <=> 3-Oxooctanoyl-[acp]. Hexanoyl-[acp] + Malonyl-[acyl-carrier protein] <=> 3-Oxooctanoyl-[acp] + CO2 + Acyl-carrier protein (R04957, EC 2.3.1.179). Catalysed by 3-oxoacyl-[acyl-carrier-protein] synthase II: RTB9991CWPP_03610.
(10) 3-Oxooctanoyl-[acp] <=> (3R)-3-Hydroxyoctanoyl-[acyl-carrier protein]. (3R)-3-Hydroxyoctanoyl-[acyl-carrier protein] + NADP+ <=> 3-Oxooctanoyl-[acp] + NADPH + H+ (R04536, EC 1.1.1.100). Catalysed by 3-oxoacyl-[acyl-carrier protein] reductase: fabG.
(11) (3R)-3-Hydroxyoctanoyl-[acyl-carrier protein] <=> trans-Oct-2-enoyl-[acp]. (3R)-3-Hydroxyoctanoyl-[acyl-carrier protein] <=> trans-Oct-2-enoyl-[acp] + H2O (R04537, EC 4.2.1.59). Catalysed by 3-hydroxyacyl-[acyl-carrier-protein] dehydratase: fabZ.
(12) trans-Oct-2-enoyl-[acp] <=> Octanoyl-[acp]. Octanoyl-[acp] + NAD+ <=> trans-Oct-2-enoyl-[acp] + NADH + H+ (R04958, EC 1.3.1.9). Catalysed by enoyl-[acyl-carrier protein] reductase I: RTB9991CWPP_01735. Alternatively: Octanoyl-[acp] + NADP+ <=> trans-Oct-2-enoyl-[acp] + NADPH + H+ (R04959, EC 1.3.1.10). Catalysed by enoyl-[acyl-carrier protein] reductase I: RTB9991CWPP_01735.
(13) Octanoyl-[acp] + Malonyl-[acyl-carrier protein] <=> 3-Oxodecanoyl-[acp]. Octanoyl-[acp] + Malonyl-[acyl-carrier protein] <=> 3-Oxodecanoyl-[acp] + CO2 + Acyl-carrier protein (R04960, EC 2.3.1.179). Catalysed by 3-oxoacyl-[acyl-carrier-protein] synthase II: RTB9991CWPP_03610.
(14) 3-Oxodecanoyl-[acp] <=> (3R)-3-Hydroxydecanoyl-[acyl-carrier protein]. (3R)-3-Hydroxydecanoyl-[acyl-carrier protein] + NADP+ <=> 3-Oxodecanoyl-[acp] + NADPH (R04534, EC 1.1.1.100). Catalysed by 3-oxoacyl-[acyl-carrier protein] reductase: fabG.
(15) (3R)-3-Hydroxydecanoyl-[acyl-carrier protein] <=> trans-Dec-2-enoyl-[acp]. (3R)-3-Hydroxydecanoyl-[acyl-carrier protein] <=> trans-Dec-2-enoyl-[acp] + H2O (R04535, EC 4.2.1.59). Catalysed by 3-hydroxyacyl-[acyl-carrier-protein] dehydratase: fabZ.
(16) trans-Dec-2-enoyl-[acp] <=> Decanoyl-[acp]. Decanoyl-[acp] + NAD+ <=> trans-Dec-2-enoyl-[acp] + NADH + H+ (R04961, EC 1.3.1.9). Catalysed by enoyl-[acyl-carrier protein] reductase I: RTB9991CWPP_01735. Alternatively: Decanoyl-[acp] + NADP+ <=> trans-Dec-2-enoyl-[acp] + NADPH + H+ (R04962, EC 1.3.1.10). Catalysed by enoyl-[acyl-carrier protein] reductase I: RTB9991CWPP_01735.
(17) Decanoyl-[acp] + Malonyl-[acyl-carrier protein] <=> 3-Oxododecanoyl-[acp]. Decanoyl-[acp] + Malonyl-[acyl-carrier protein] <=> 3-Oxododecanoyl-[acp] + CO2 + Acyl-carrier protein (R04963, EC 2.3.1.179). Catalysed by 3-oxoacyl-[acyl-carrier-protein] synthase II: RTB9991CWPP_03610.
(18) 3-Oxododecanoyl-[acp] <=> (3R)-3-Hydroxydodecanoyl-[acyl-carrier protein]. (3R)-3-Hydroxydodecanoyl-[acyl-carrier protein] + NADP+ <=> 3-Oxododecanoyl-[acp] + NADPH + H+ (R04964, EC 1.1.1.100). Catalysed by 3-oxoacyl-[acyl-carrier protein] reductase: fabG.
(19) (3R)-3-Hydroxydodecanoyl-[acyl-carrier protein] <=> trans-Dodec-2-enoyl-[acp]. (3R)-3-Hydroxydodecanoyl-[acyl-carrier protein] <=> trans-Dodec-2-enoyl-[acp] + H2O (R04965, EC 4.2.1.59). Catalysed by 3-hydroxyacyl-[acyl-carrier-protein] dehydratase: fabZ.
(20) trans-Dodec-2-enoyl-[acp] <=> Dodecanoyl-[acyl-carrier protein]. Dodecanoyl-[acyl-carrier protein] + NAD+ <=> trans-Dodec-2-enoyl-[acp] + NADH + H+ (R04724, EC 1.3.1.9). Catalysed by enoyl-[acyl-carrier protein] reductase I: RTB9991CWPP_01735. Alternatively: Dodecanoyl-[acyl-carrier protein] + NADP+ <=> trans-Dodec-2-enoyl-[acp] + NADPH + H+ (R04725, EC 1.3.1.10). Catalysed by enoyl-[acyl-carrier protein] reductase I: RTB9991CWPP_01735.
(21) Dodecanoyl-[acyl-carrier protein] + Malonyl-[acyl-carrier protein] <=> 3-Oxotetradecanoyl-[acp]. Dodecanoyl-[acyl-carrier protein] + Malonyl-[acyl-carrier protein] <=> 3-Oxotetradecanoyl-[acp] + CO2 + Acyl-carrier protein (R04726, EC 2.3.1.179). Catalysed by 3-oxoacyl-[acyl-carrier-protein] synthase II: RTB9991CWPP_03610.
(22) 3-Oxotetradecanoyl-[acp] <=> (3R)-3-Hydroxytetradecanoyl-[acyl-carrier protein]. (3R)-3-Hydroxytetradecanoyl-[acyl-carrier protein] + NADP+ <=> 3-Oxotetradecanoyl-[acp] + NADPH + H+ (R04566, EC 1.1.1.100). Catalysed by 3-oxoacyl-[acyl-carrier protein] reductase: fabG.
(23) (3R)-3-Hydroxytetradecanoyl-[acyl-carrier protein] <=> trans-Tetradec-2-enoyl-[acp]. (3R)-3-Hydroxytetradecanoyl-[acyl-carrier protein] <=> trans-Tetradec-2-enoyl-[acp] + H2O (R04568, EC 4.2.1.59). Catalysed by 3-hydroxyacyl-[acyl-carrier-protein] dehydratase: fabZ.
(24) trans-Tetradec-2-enoyl-[acp] <=> Tetradecanoyl-[acp]. Tetradecanoyl-[acp] + NAD+ <=> trans-Tetradec-2-enoyl-[acp] + NADH + H+ (R04966, EC 1.3.1.9). Catalysed by enoyl-[acyl-carrier protein] reductase I: RTB9991CWPP_01735. Alternatively: Tetradecanoyl-[acp] + NADP+ <=> trans-Tetradec-2-enoyl-[acp] + NADPH + H+ (R04967, EC 1.3.1.10). Catalysed by enoyl-[acyl-carrier protein] reductase I: RTB9991CWPP_01735.
(25) Tetradecanoyl-[acp] + Malonyl-[acyl-carrier protein] <=> 3-Oxohexadecanoyl-[acp]. Tetradecanoyl-[acp] + Malonyl-[acyl-carrier protein] <=> 3-Oxohexadecanoyl-[acp] + CO2 + Acyl-carrier protein (R04968, EC 2.3.1.179). Catalysed by 3-oxoacyl-[acyl-carrier-protein] synthase II: RTB9991CWPP_03610.
(26) 3-Oxohexadecanoyl-[acp] <=> (3R)-3-Hydroxypalmitoyl-[acyl-carrier protein]. (3R)-3-Hydroxypalmitoyl-[acyl-carrier protein] + NADP+ <=> 3-Oxohexadecanoyl-[acp] + NADPH + H+ (R04543, EC 1.1.1.100). Catalysed by 3-oxoacyl-[acyl-carrier protein] reductase: fabG.
(27) (3R)-3-Hydroxypalmitoyl-[acyl-carrier protein] <=> trans-Hexadec-2-enoyl-[acp]. (3R)-3-Hydroxypalmitoyl-[acyl-carrier protein] <=> trans-Hexadec-2-enoyl-[acp] + H2O (R04544, EC 4.2.1.59). Catalysed by 3-hydroxyacyl-[acyl-carrier-protein] dehydratase: fabZ.
(28) trans-Hexadec-2-enoyl-[acp] <=> Hexadecanoyl-[acp]. Hexadecanoyl-[acp] + NAD+ <=> trans-Hexadec-2-enoyl-[acp] + NADH + H+ (R04969, EC 1.3.1.9). Catalysed by enoyl-[acyl-carrier protein] reductase I: RTB9991CWPP_01735. Alternatively: Hexadecanoyl-[acp] + NADP+ <=> trans-Hexadec-2-enoyl-[acp] + NADPH + H+ (R04970, EC 1.3.1.10). Catalysed by enoyl-[acyl-carrier protein] reductase I: RTB9991CWPP_01735.

Reaction sequence 2
(1) Acetyl-CoA + Oxaloacetate <=> Citrate. Citrate + CoA <=> Acetyl-CoA + H2O + Oxaloacetate (R00351, EC 2.3.3.1). Catalysed by citrate synthase: gltA (RTB9991CWPP_03995).
(2) Citrate <=> Isocitrate. Citrate <=> cis-Aconitate + H2O (R01325, EC 4.2.1.3). Catalysed by aconitate hydratase: RTB9991CWPP_03780. Then: Isocitrate <=> cis-Aconitate + H2O (R01900, EC 4.2.1.3). Catalysed by aconitate hydratase: RTB9991CWPP_03780. Alternatively: Citrate <=> Isocitrate (R01324, EC 4.2.1.3). Catalysed by aconitate hydratase: RTB9991CWPP_03780.
(3) Isocitrate <=> 2-Oxoglutarate. Isocitrate + NADP+ <=> Oxalosuccinate + NADPH + H+ (R01899, EC 1.1.1.42). Catalysed by isocitrate dehydrogenase: RTB9991CWPP_01250. Then: Oxalosuccinate <=> 2-Oxoglutarate + CO2 (R00268, EC 1.1.1.42). Catalysed by isocitrate dehydrogenase: RTB9991CWPP_01250. Alternatively: Isocitrate + NADP+ <=> 2-Oxoglutarate + CO2 + NADPH + H+ (R00267, EC 1.1.1.42). Catalysed by isocitrate dehydrogenase: RTB9991CWPP_01250.
(4) 2-Oxoglutarate + Enzyme N6-(lipoyl)lysine => [Dihydrolipoyllysine-residue succinyltransferase] S-succinyldihydrolipoyllysine. 2-Oxoglutarate + Thiamin diphosphate <=> 3-Carboxy-1-hydroxypropyl-ThPP + CO2 (R00621, EC 1.2.4.2). Catalysed by 2-oxoglutarate dehydrogenase E1 component: sucA (RTB9991CWPP_00835). Then: 3-Carboxy-1-hydroxypropyl-ThPP + Enzyme N6-(lipoyl)lysine <=> [Dihydrolipoyllysine-residue succinyltransferase] S-succinyldihydrolipoyllysine + Thiamin diphosphate (R03316, EC 1.2.4.2). Catalysed by 2-oxoglutarate dehydrogenase E1 component: sucA. Alternatively: 2-Oxoglutarate + Enzyme N6-(lipoyl)lysine <=> [Dihydrolipoyllysine-residue succinyltransferase] S-succinyldihydrolipoyllysine + CO2 (R01700, EC 1.2.4.2). Catalysed by 2-oxoglutarate dehydrogenase E1 component: sucA.
(5) [Dihydrolipoyllysine-residue succinyltransferase] S-succinyldihydrolipoyllysine => Succinyl-CoA + Enzyme N6-(dihydrolipoyl)lysine. Succinyl-CoA + Enzyme N6-(dihydrolipoyl)lysine <=> CoA + [Dihydrolipoyllysine-residue succinyltransferase] S-succinyldihydrolipoyllysine (R02570, EC 2.3.1.61). Catalysed by 2-oxoglutarate dehydrogenase E2 component (dihydrolipoamide succinyltransferase): RTB9991CWPP_00830.
(6) Enzyme N6-(dihydrolipoyl)lysine <=> Enzyme N6-(lipoyl)lysine. Enzyme N6-(dihydrolipoyl)lysine + NAD+ <=> Enzyme N6-(lipoyl)lysine + NADH + H+ (R07618, EC 1.8.1.4). Catalysed by dihydrolipoyl dehydrogenase: RTB9991CWPP_02205, RTB9991CWPP_03810.
(7) Succinyl-CoA <=> Succinate. ATP + Succinate + CoA <=> ADP + Orthophosphate + Succinyl-CoA (R00405, EC 6.2.1.5). Catalysed by succinyl-CoA synthetase alpha subunit: RTB9991CWPP_02070; succinyl-CoA synthetase beta subunit: sucC (RTB9991CWPP_02075).
(8) Succinate <=> Fumarate. Quinone + Succinate <=> Hydroquinone + Fumarate (R02164, EC 1.3.5.1). Catalysed by succinate dehydrogenase flavoprotein subunit: sdhA (RTB9991CWPP_00580); succinate dehydrogenase iron-sulfur subunit: sdhB (RTB9991CWPP_00420); succinate dehydrogenase cytochrome b subunit: RTB9991CWPP_00570; succinate dehydrogenase membrane anchor subunit: RTB9991CWPP_00575.
(9) Fumarate <=> (S)-Malate. (S)-Malate <=> Fumarate + H2O (R01082, EC 4.2.1.2). Catalysed by fumarate hydratase, class II: fumC (RTB9991CWPP_03165).
(10) (S)-Malate <=> Oxaloacetate. (S)-Malate + NAD+ <=> Oxaloacetate + NADH + H+ (R00342, EC 1.1.1.37). Catalysed by malate dehydrogenase: RTB9991CWPP_01795.

Reaction sequence 3
(1) ADP <=> dADP. dADP + Thioredoxin disulfide + H2O <=> Thioredoxin + ADP (R02017, EC 1.17.4.1). Catalysed by ribonucleoside-diphosphate reductase alpha chain: RTB9991CWPP_02435; ribonucleoside-diphosphate reductase beta chain: nrdF (RTB9991CWPP_02430).
(2) dADP <=> dATP. ATP + dADP <=> ADP + dATP (R01137, EC 2.7.4.6). Catalysed by nucleoside-diphosphate kinase: ndk (RTB9991CWPP_00365).
(3) New starting compound: GDP <=> dGDP. dGDP + Thioredoxin disulfide + H2O <=> GDP + Thioredoxin (R02019, EC 1.17.4.1). Catalysed by ribonucleoside-diphosphate reductase alpha chain: RTB9991CWPP_02435; ribonucleoside-diphosphate reductase beta chain: nrdF.
(4) dGDP <=> dGTP. ATP + dGDP <=> ADP + dGTP (R01857, EC 2.7.4.6). Catalysed by nucleoside-diphosphate kinase: ndk.
(5) New starting compound: CDP <=> dCDP. dCDP + Thioredoxin disulfide + H2O <=> Thioredoxin + CDP (R02024, EC 1.17.4.1). Catalysed by ribonucleoside-diphosphate reductase alpha chain: RTB9991CWPP_02435; ribonucleoside-diphosphate reductase beta chain: nrdF.
(6) dCDP <=> dCTP. ATP + dCDP <=> ADP + dCTP (R02326, EC 2.7.4.6). Catalysed by nucleoside-diphosphate kinase: ndk.
(7) New starting compound: UDP <=> dUDP. dUDP + Thioredoxin disulfide + H2O <=> Thioredoxin + UDP (R02018, EC 1.17.4.1). Catalysed by ribonucleoside-diphosphate reductase alpha chain: RTB9991CWPP_02435; ribonucleoside-diphosphate reductase beta chain: nrdF.
(8) dUDP <=> dUTP. ATP + dUDP <=> ADP + dUTP (R02331, EC 2.7.4.6). Catalysed by nucleoside-diphosphate kinase: ndk.

Reaction sequence 4
(1) GTP <=> Formamidopyrimidine nucleoside triphosphate. GTP + H2O <=> Formamidopyrimidine nucleoside triphosphate (R00428, EC 3.5.4.16). Catalysed by GTP cyclohydrolase IA: folE (RTB9991CWPP_01820).
(2) Formamidopyrimidine nucleoside triphosphate <=> 2,5-Diaminopyrimidine nucleoside triphosphate. Formamidopyrimidine nucleoside triphosphate + H2O <=> 2,5-Diaminopyrimidine nucleoside triphosphate + Formate (R05046, EC 3.5.4.16). Catalysed by GTP cyclohydrolase IA: folE.
(3) 2,5-Diaminopyrimidine nucleoside triphosphate <=> 2,5-Diamino-6-(5'-triphosphoryl-3',4'-trihydroxy-2'-oxopentyl)-amino-4-oxopyrimidine (R05048, EC 3.5.4.16). Catalysed by GTP cyclohydrolase IA: folE.
(4) 2,5-Diamino-6-(5'-triphosphoryl-3',4'-trihydroxy-2'-oxopentyl)-amino-4-oxopyrimidine <=> 7,8-Dihydroneopterin 3'-triphosphate. 7,8-Dihydroneopterin 3'-triphosphate + H2O <=> 2,5-Diamino-6-(5'-triphosphoryl-3',4'-trihydroxy-2'-oxopentyl)-amino-4-oxopyrimidine (R04639, EC 3.5.4.16). Catalysed by GTP cyclohydrolase IA: folE.
(5) 7,8-Dihydroneopterin 3'-triphosphate <=> 6-Carboxy-5,6,7,8-tetrahydropterin. 7,8-Dihydroneopterin 3'-triphosphate + H2O <=> 6-Carboxy-5,6,7,8-tetrahydropterin + Acetaldehyde + Triphosphate (R09959, EC 4.1.2.50). Catalysed by 6-pyruvoyltetrahydropterin/6-carboxytetrahydropterin synthase: RTB9991CWPP_00825.
(6) 6-Carboxy-5,6,7,8-tetrahydropterin <=> 7-Carboxy-7-carbaguanine. 6-Carboxy-5,6,7,8-tetrahydropterin <=> 7-Carboxy-7-carbaguanine + Ammonia (R10002, EC 4.3.99.3). Catalysed by 7-carboxy-7-deazaguanine synthase: RTB9991CWPP_02870.
(7) 7-Carboxy-7-carbaguanine <=> 7-Cyano-7-carbaguanine. 2 ATP + Ammonia + 7-Carboxy-7-carbaguanine <=> 2 AMP + 2 Diphosphate + 7-Cyano-7-carbaguanine (R09978, EC 6.3.4.20). Catalysed by 7-cyano-7-deazaguanine synthase: RTB9991CWPP_03310.
(8) 7-Cyano-7-carbaguanine <=> 7-Aminomethyl-7-carbaguanine. 7-Aminomethyl-7-carbaguanine + 2 NADP+ <=> 7-Cyano-7-carbaguanine + 2 NADPH + 2 H+ (R07605, EC 1.7.1.13). Catalysed by 7-cyano-7-deazaguanine reductase: queF (RTB9991CWPP_00280).

Reaction sequence 5
(1) UDP <=> dUDP. Reaction R02018 (RTB9991CWPP_02435, nrdF), as in step 7 of reaction sequence 3.
(2) dUDP <=> dUTP. Reaction R02331 (ndk), as in step 8 of reaction sequence 3.
(3) dUTP <=> dUMP. dUTP + H2O <=> dUMP + Diphosphate (R02100, EC 3.6.1.23). Catalysed by dUTP diphosphatase: dut (RTB9991CWPP_01900).
(4) dUMP <=> dTMP. 5,10-Methylenetetrahydrofolate + dUMP + NADPH + H+ <=> Tetrahydrofolate + dTMP + NADP+ (R06613, EC 2.1.1.148). Catalysed by thymidylate synthase (FAD): thyX (RTB9991CWPP_01425).
(5) dTMP <=> dTDP. ATP + dTMP <=> ADP + dTDP (R02094, EC 2.7.4.9). Catalysed by dTMP kinase: tmk (RTB9991CWPP_03260).
(6) dTDP <=> dTTP. ATP + dTDP <=> ADP + dTTP (R02093, EC 2.7.4.6). Catalysed by nucleoside-diphosphate kinase: ndk.

Reaction sequence 6
(1) UMP <=> UDP. ATP + UMP <=> ADP + UDP (R00158, EC 2.7.4.22). Catalysed by uridylate kinase: pyrH (RTB9991CWPP_00710).
(2) UDP <=> UTP. ATP + UDP <=> ADP + UTP (R00156, EC 2.7.4.6). Catalysed by nucleoside-diphosphate kinase: ndk.
(3) UTP <=> CTP. ATP + UTP + Ammonia <=> ADP + Orthophosphate + CTP (R00571, EC 6.3.4.2). Catalysed by CTP synthase: pyrG (RTB9991CWPP_01805). Alternatively: ATP + UTP + L-Glutamine + H2O <=> ADP + Orthophosphate + CTP + L-Glutamate (R00573, EC 6.3.4.2). Catalysed by CTP synthase: pyrG.
(4) CTP <=> CDP. ATP + CDP <=> ADP + CTP (R00570, EC 2.7.4.6). Catalysed by nucleoside-diphosphate kinase: ndk.

Reaction sequence 7
(1) Octanoyl-[acp] <=> [Lipoyl-carrier protein E2]-N6-octanoyl-L-lysine. Octanoyl-[acp] + Lipoyl-carrier protein E2 <=> [Lipoyl-carrier protein E2]-N6-octanoyl-L-lysine + Acyl-carrier protein (R12427, EC 2.3.1.181). Catalysed by lipoyl(octanoyl) transferase: RTB9991CWPP_04160.
(2) [Lipoyl-carrier protein E2]-N6-octanoyl-L-lysine <=> Enzyme N6-(dihydrolipoyl)lysine. [Lipoyl-carrier protein E2]-N6-octanoyl-L-lysine + [Fe-S] cluster scaffold protein carrying a [4Fe-4S]2+ cluster + 2 S-Adenosyl-L-methionine + 2 Reduced [2Fe-2S] ferredoxin + 8 H+ <=> Enzyme N6-(dihydrolipoyl)lysine + [Fe-S] cluster scaffold protein + 2 Hydrogen sulfide + 4 Fe2+ + 2 L-Methionine + 2 5'-Deoxyadenosine + 2 Oxidized [2Fe-2S] ferredoxin (R12423, EC 2.8.1.8). Catalysed by lipoyl synthase: RTB9991CWPP_03495.
(3) From the substrate of step 1: Octanoyl-[acp] <=> [Glycine cleavage system H]-N6-octanoyl-L-lysine. Octanoyl-[acp] + Glycine cleavage system H <=> [Glycine cleavage system H]-N6-octanoyl-L-lysine + Acyl-carrier protein (R12428, EC 2.3.1.181). Catalysed by lipoyl(octanoyl) transferase: RTB9991CWPP_04160.
(4) [Glycine cleavage system H]-N6-octanoyl-L-lysine <=> Dihydrolipoylprotein. [Glycine cleavage system H]-N6-octanoyl-L-lysine + [Fe-S] cluster scaffold protein carrying a [4Fe-4S]2+ cluster + 2 S-Adenosyl-L-methionine + 2 Reduced [2Fe-2S] ferredoxin + 8 H+ <=> Dihydrolipoylprotein + [Fe-S] cluster scaffold protein + 2 Hydrogen sulfide + 4 Fe2+ + 2 L-Methionine + 2 5'-Deoxyadenosine + 2 Oxidized [2Fe-2S] ferredoxin (R12424, EC 2.8.1.8). Catalysed by lipoyl synthase: RTB9991CWPP_03495.

Reaction sequence 8
(1) Phosphatidate <=> CDP-diacylglycerol. CTP + Phosphatidate <=> Diphosphate + CDP-diacylglycerol (R01799, EC 2.7.7.41). Catalysed by phosphatidate cytidylyltransferase: RTB9991CWPP_02030.
(2) CDP-diacylglycerol <=> Phosphatidylserine. CDP-diacylglycerol + L-Serine <=> CMP + Phosphatidylserine (R01800, EC 2.7.8.8). Catalysed by CDP-diacylglycerol---serine O-phosphatidyltransferase: RTB9991CWPP_01140.
(3) Phosphatidylserine <=> Phosphatidylethanolamine. Phosphatidylserine <=> Phosphatidylethanolamine + CO2 (R02055, EC 4.1.1.65). Catalysed by phosphatidylserine decarboxylase: RTB9991CWPP_01135.

Reaction sequence 9
(1) Acetyl-CoA <=> Acetyl phosphate. Acetyl-CoA + Orthophosphate <=> CoA + Acetyl phosphate (R00230, EC 2.3.1.8). Catalysed by phosphate acetyltransferase: RTB9991CWPP_00125.
(2) Acetyl phosphate <=> Acetate. ATP + Acetate <=> ADP + Acetyl phosphate (R00315, EC 2.7.2.1). Catalysed by acetate kinase: RTB9991CWPP_00120.

Reaction sequence 10
(1) (S)-Malate <=> Pyruvate + CO2. (S)-Malate + NADP+ <=> Pyruvate + CO2 + NADPH + H+ (R00216, EC 1.1.1.40). Catalysed by malate dehydrogenase (oxaloacetate-decarboxylating)(NADP+): RTB9991CWPP_01775.
(2) Pyruvate <=> Phosphoenolpyruvate. ATP + Pyruvate + Orthophosphate <=> AMP + Phosphoenolpyruvate + Diphosphate (R00206, EC 2.7.9.1). Catalysed by pyruvate, orthophosphate dikinase: RTB9991CWPP_02340.

Reaction sequence 11 (genes listed for only part of it)
(1) UDP-N-acetyl-alpha-D-glucosamine <=> UDP-3-O-(3-hydroxytetradecanoyl)-N-acetylglucosamine. (3R)-3-Hydroxytetradecanoyl-[acyl-carrier protein] + UDP-N-acetyl-alpha-D-glucosamine <=> Acyl-carrier protein + UDP-3-O-(3-hydroxytetradecanoyl)-N-acetylglucosamine (R04567, EC 2.3.1.129). Catalysed by UDP-N-acetylglucosamine acyltransferase: RTB9991CWPP_00030.
(2) UDP-3-O-(3-hydroxytetradecanoyl)-N-acetylglucosamine <=> UDP-3-O-(3-hydroxytetradecanoyl)-D-glucosamine. UDP-3-O-(3-hydroxytetradecanoyl)-N-acetylglucosamine + H2O <=> UDP-3-O-(3-hydroxytetradecanoyl)-D-glucosamine + Acetate (R04587, EC 3.5.1.108). Catalysed by UDP-3-O-[3-hydroxymyristoyl] N-acetylglucosamine deacetylase: lpxC (RTB9991CWPP_01200).
(3) UDP-3-O-(3-hydroxytetradecanoyl)-D-glucosamine <=> UDP-2,3-bis(3-hydroxytetradecanoyl)glucosamine. UDP-3-O-(3-hydroxytetradecanoyl)-D-glucosamine + (3R)-3-Hydroxytetradecanoyl-[acyl-carrier protein] <=> UDP-2,3-bis(3-hydroxytetradecanoyl)glucosamine + Acyl-carrier protein (R04550, EC 2.3.1.191). Catalysed by UDP-3-O-[3-hydroxymyristoyl] glucosamine N-acyltransferase: lpxD (RTB9991CWPP_00040).
(4) UDP-2,3-bis(3-hydroxytetradecanoyl)glucosamine <=> Lipid X. UDP-2,3-bis(3-hydroxytetradecanoyl)glucosamine + H2O <=> UMP + Lipid X (R04549, EC 3.6.1.54). Catalysed by UDP-2,3-diacylglucosamine hydrolase: RTB9991CWPP_03435.
(5) UDP-2,3-bis(3-hydroxytetradecanoyl)glucosamine + Lipid X <=> Lipid A disaccharide. UDP-2,3-bis(3-hydroxytetradecanoyl)glucosamine + Lipid X <=> UDP + Lipid A disaccharide (R04606, EC 2.4.1.182). Catalysed by lipid-A-disaccharide synthase: lpxB (RTB9991CWPP_01525).
(6) Lipid A disaccharide <=> 2,3,2'3'-Tetrakis(3-hydroxytetradecanoyl)-D-glucosaminyl-1,6-beta-D-glucosamine 1,4'-bisphosphate. ATP + Lipid A disaccharide <=> ADP + 2,3,2'3'-Tetrakis(3-hydroxytetradecanoyl)-D-glucosaminyl-1,6-beta-D-glucosamine 1,4'-bisphosphate (R04657, EC 2.7.1.130). Catalysed by tetraacyldisaccharide 4'-kinase: lpxK (RTB9991CWPP_03385).
(7) 2,3,2'3'-Tetrakis(3-hydroxytetradecanoyl)-D-glucosaminyl-1,6-beta-D-glucosamine 1,4'-bisphosphate <=> 3-Deoxy-D-manno-octulosonyl-lipid IV(A). 2,3,2'3'-Tetrakis(3-hydroxytetradecanoyl)-D-glucosaminyl-1,6-beta-D-glucosamine 1,4'-bisphosphate + CMP-3-deoxy-D-manno-octulosonate <=> 3-Deoxy-D-manno-octulosonyl-lipid IV(A) + CMP (R04658, EC 2.4.99.12). Catalysed by 3-deoxy-D-manno-octulosonic-acid transferase: RTB9991CWPP_00225.
(8) 3-Deoxy-D-manno-octulosonyl-lipid IV(A) <=> KDO2-lipid IVA. 3-Deoxy-D-manno-octulosonyl-lipid IV(A) + CMP-3-deoxy-D-manno-octulosonate <=> KDO2-lipid IVA + CMP (R05074, EC 2.4.99.13). Catalysed by 3-deoxy-D-manno-octulosonic-acid transferase: RTB9991CWPP_00225.
(9) KDO2-lipid IVA <=> Lauroyl-KDO2-lipid IV(A). Dodecanoyl-[acyl-carrier protein] + KDO2-lipid IVA <=> Lauroyl-KDO2-lipid IV(A) + Acyl-carrier protein (R05146, EC 2.3.1.241). Catalysed by Kdo2-lipid IVA lauroyltransferase/acyltransferase: RTB9991CWPP_03380.
(10) Lauroyl-KDO2-lipid IV(A) <=> KDO2-lipid A. Reaction R05075. No gene is listed for this step.

Reaction sequence 12 (genes listed for only part of it)
(1) L-Aspartate <=> 4-Phospho-L-aspartate. ATP + L-Aspartate <=> ADP + 4-Phospho-L-aspartate (R00480, EC 2.7.2.4). Catalysed by aspartate kinase: RTB9991CWPP_03550.
(2) 4-Phospho-L-aspartate <=> L-Aspartate 4-semialdehyde. L-Aspartate 4-semialdehyde + Orthophosphate + NADP+ <=> 4-Phospho-L-aspartate + NADPH + H+ (R02291, EC 1.2.1.11). Catalysed by aspartate-semialdehyde dehydrogenase: RTB9991CWPP_01500.
(3) L-Aspartate 4-semialdehyde <=> (2S,4S)-4-Hydroxy-2,3,4,5-tetrahydrodipicolinate. L-Aspartate 4-semialdehyde + Pyruvate <=> (2S,4S)-4-Hydroxy-2,3,4,5-tetrahydrodipicolinate + H2O (R10147, EC 4.3.3.7). Catalysed by 4-hydroxy-tetrahydrodipicolinate synthase: RTB9991CWPP_02055.
(4) (2S,4S)-4-Hydroxy-2,3,4,5-tetrahydrodipicolinate <=> 2,3,4,5-Tetrahydrodipicolinate. 2,3,4,5-Tetrahydrodipicolinate + NAD+ + H2O <=> (2S,4S)-4-Hydroxy-2,3,4,5-tetrahydrodipicolinate + NADH + H+ (R04198, EC 1.17.1.8). Catalysed by 4-hydroxy-tetrahydrodipicolinate reductase: RTB9991CWPP_00675. Alternatively: 2,3,4,5-Tetrahydrodipicolinate + NADP+ + H2O <=> (2S,4S)-4-Hydroxy-2,3,4,5-tetrahydrodipicolinate + NADPH + H+ (R04199, EC 1.17.1.8). Catalysed by 4-hydroxy-tetrahydrodipicolinate reductase: RTB9991CWPP_00675.
(5) 2,3,4,5-Tetrahydrodipicolinate <=> N-Succinyl-2-L-amino-6-oxoheptanedioate. Succinyl-CoA + 2,3,4,5-Tetrahydrodipicolinate + H2O <=> CoA + N-Succinyl-2-L-amino-6-oxoheptanedioate (R04365, EC 2.3.1.117). Catalysed by 2,3,4,5-tetrahydropyridine-2,6-dicarboxylate N-succinyltransferase: dapD (RTB9991CWPP_00905).
(6) N-Succinyl-2-L-amino-6-oxoheptanedioate <=> N-Succinyl-LL-2,6-diaminoheptanedioate. Reaction R04475. No gene is listed for this step.
(7) N-Succinyl-LL-2,6-diaminoheptanedioate <=> LL-2,6-Diaminoheptanedioate. N-Succinyl-LL-2,6-diaminoheptanedioate + H2O <=> Succinate + LL-2,6-Diaminoheptanedioate (R02734, EC 3.5.1.18). Catalysed by succinyl-diaminopimelate desuccinylase: RTB9991CWPP_04150.
(8) LL-2,6-Diaminoheptanedioate <=> meso-2,6-Diaminoheptanedioate (R02735, EC 5.1.1.7). Catalysed by diaminopimelate epimerase: dapF (RTB9991CWPP_01985).

Name of this pathway: Metabolic pathways - Rickettsia typhi B9991CWPP
KEGG pathway rtb01100
Class: Pathway map
